model_irr (antoniofranky/COCOA.jl): Nucleotide Salvage Pathway
Organism: Escherichia coli str. K-12 substr. MG1655
143 reactions and 72 genes.

1. nucleoside-diphosphate kinase (ATP:UDP) (NDPK2_f), EC 2.7.4.6
   ATP + UDP => ADP + UTP  (cytosol)
   Genes: adk [b0474] or ndk [b2518]

2. ribonucleoside-triphosphate reductase (UTP) (flavodoxin) (RNTR4c2)
   2 Flavodoxin reduced + 2 H+ + UTP => dUTP + 2 flavodoxin semi oxidized + H2O  (cytosol)
   Genes: (fldA [b0684] and fpr [b3924] and nrdD [b4238] and nrdG [b4237]) or (fldB [b2895] and fpr [b3924] and nrdD [b4238] and nrdG [b4237]) or (fldA [b0684] and nrdD [b4238]) or (fldB [b2895] and nrdD [b4238])

3. nucleoside-diphosphate kinase (ATP:dUDP) (NDPK6_b), EC 2.7.4.6
   ADP + dUTP => ATP + dUDP  (cytosol)
   Genes: ndk [b2518] or adk [b0474]

4. nucleoside-diphosphate kinase (ATP:dUDP) (NDPK6_f), EC 2.7.4.6
   ATP + dUDP => ADP + dUTP  (cytosol)
   Genes: ndk [b2518] or adk [b0474]

5. dUTP diphosphatase (DUTPDP), EC 3.6.1.23
   dUTP + H2O => dUMP + H+ + Diphosphate  (cytosol)
   Genes: dut [b3640] or nudI [b2251]

6. 5'-nucleotidase (dUMP) (NTD1), EC 3.1.3.5
   dUMP + H2O => Deoxyuridine + Phosphate  (cytosol)
   Genes: yfbR [b2291] or umpG [b2744] or yjjG [b4374]

7. deoxyuridine phosphorylase (DURIPP_f), EC 2.4.2.1, 2.4.2.2, 2.4.2.3
   Deoxyuridine + Phosphate => 2-Deoxy-D-ribose 1-phosphate + Uracil  (cytosol)
   Genes: deoA [b4382] or deoD [b4384]

8. purine-nucleoside phosphorylase (Deoxyadenosine) (PUNP2_b), EC 2.4.2.1
   2-Deoxy-D-ribose 1-phosphate + Adenine => Deoxyadenosine + Phosphate  (cytosol)
   Genes: deoD [b4384]

9. Deoxyadenosine deaminase (DADA), EC 3.5.4.4
   Deoxyadenosine + H2O + H+ => Deoxyinosine + Ammonium  (cytosol)
   Genes: add [b1623]

10. purine-nucleoside phosphorylase (Deoxyinosine) (PUNP6_f), EC 2.4.2.1
   Deoxyinosine + Phosphate => 2-Deoxy-D-ribose 1-phosphate + Hypoxanthine  (cytosol)
   Genes: xapA [b2407] or deoD [b4384]

11. thymidine phosphorylase (TMDPP_b), EC 2.4.2.4
   2-Deoxy-D-ribose 1-phosphate + Thymine => Phosphate + Thymidine  (cytosol)
   Genes: deoA [b4382]

12. thymidine phosphorylase (TMDPP_f), EC 2.4.2.4
   Phosphate + Thymidine => 2-Deoxy-D-ribose 1-phosphate + Thymine  (cytosol)
   Genes: deoA [b4382]

13. purine-nucleoside phosphorylase (Deoxyguanosine) (PUNP4_b), EC 2.4.2.1
   2-Deoxy-D-ribose 1-phosphate + Guanine => Deoxyguanosine + Phosphate  (cytosol)
   Genes: xapA [b2407] or deoD [b4384]

14. purine-nucleoside phosphorylase (Deoxyguanosine) (PUNP4_f), EC 2.4.2.1
   Deoxyguanosine + Phosphate => 2-Deoxy-D-ribose 1-phosphate + Guanine  (cytosol)
   Genes: xapA [b2407] or deoD [b4384]

15. deoxyuridine phosphorylase (DURIPP_b), EC 2.4.2.1, 2.4.2.2, 2.4.2.3
   2-Deoxy-D-ribose 1-phosphate + Uracil => Deoxyuridine + Phosphate  (cytosol)
   Genes: deoA [b4382] or deoD [b4384]

16. deoxyuridine kinase (ATP:Deoxyuridine) (DURIK1), EC 2.7.1.145, 2.7.1.21
   ATP + Deoxyuridine => ADP + dUMP + H+  (cytosol)
   Genes: tdk [b1238]

17. thymidylate synthase (TMDS), EC 2.1.1.45
   dUMP + 5,10-Methylenetetrahydrofolate => 7,8-Dihydrofolate + dTMP  (cytosol)
   Genes: thyA [b2827]

18. 5'-nucleotidase (dTMP) (NTD5), EC 3.1.3.5
   dTMP + H2O => Phosphate + Thymidine  (cytosol)
   Genes: yfbR [b2291] or umpG [b2744] or yjjG [b4374]

19. thymidine kinase (ATP:thymidine) (TMDK1), EC 2.7.1.21
   ATP + Thymidine => ADP + dTMP + H+  (cytosol)
   Genes: tdk [b1238]

20. dTMP kinase (DTMPK_f), EC 2.7.4.9
   ATP + dTMP => ADP + dTDP  (cytosol)
   Genes: tmk [b1098]

21. dTMP kinase (DTMPK_b), EC 2.7.4.9
   ADP + dTDP => ATP + dTMP  (cytosol)
   Genes: tmk [b1098]

22. nucleoside-diphosphate kinase (ATP:dTDP) (NDPK4_f), EC 2.7.4.6
   ATP + dTDP => ADP + dTTP  (cytosol)
   Genes: adk [b0474] or ndk [b2518]

23. Nucleoside triphosphate pyrophosphorylase (dttp) (NTPP7), EC 3.6.1.19, 3.6.1.9
   dTTP + H2O => dTMP + H+ + Diphosphate  (cytosol)
   Genes: mazG [b2781] or nudI [b2251]

24. nucleoside-diphosphate kinase (ATP:dTDP) (NDPK4_b), EC 2.7.4.6
   ADP + dTTP => ATP + dTDP  (cytosol)
   Genes: adk [b0474] or ndk [b2518]

25. purine-nucleoside phosphorylase (Deoxyinosine) (PUNP6_b), EC 2.4.2.1
   2-Deoxy-D-ribose 1-phosphate + Hypoxanthine => Deoxyinosine + Phosphate  (cytosol)
   Genes: xapA [b2407] or deoD [b4384]

26. guanine phosphoribosyltransferase (GUAPRT), EC 2.4.2.8
   Guanine + 5-Phospho-alpha-D-ribose 1-diphosphate => GMP + Diphosphate  (cytosol)
   Genes: gpt [b0238] or hpt [b0125]

27. guanylate kinase (GMP:ATP) (GK1_f), EC 2.7.4.8
   ATP + GMP => ADP + GDP  (cytosol)
   Genes: gmk [b3648]

28. 5'-nucleotidase (GMP) (NTD9), EC 3.1.3.5
   GMP + H2O => Guanosine + Phosphate  (cytosol)
   Genes: umpG [b2744]

29. guanosine kinase (GSNK), EC 2.7.1.73
   ATP + Guanosine => ADP + GMP + H+  (cytosol)
   Genes: gsk [b0477]

30. purine-nucleoside phosphorylase (Guanosine) (PUNP3_f), EC 2.4.2.1
   Guanosine + Phosphate => Guanine + alpha-D-Ribose 1-phosphate  (cytosol)
   Genes: xapA [b2407] or deoD [b4384]

31. purine-nucleoside phosphorylase (Guanosine) (PUNP3_b), EC 2.4.2.1
   Guanine + alpha-D-Ribose 1-phosphate => Guanosine + Phosphate  (cytosol)
   Genes: xapA [b2407] or deoD [b4384]

32. guanine deaminase (GUAD), EC 3.5.4.3
   Guanine + H2O + H+ => Ammonium + Xanthine  (cytosol)
   Genes: guaD [b2883]

33. purine-nucleoside phosphorylase (Xanthosine) (PUNP7_b), EC 2.4.2.1
   alpha-D-Ribose 1-phosphate + Xanthine => Phosphate + Xanthosine  (cytosol)
   Genes: xapA [b2407]

34. Xanthosine hydrolase (XTSNH), EC 3.2.2.8
   H2O + Xanthosine => D-Ribose + Xanthine  (cytosol)
   Genes: rihC [b0030]

35. xanthine dehydrogenase (XAND), EC 1.1.1.204
   H2O + NAD+ + Xanthine => H+ + NADH + Urate  (cytosol)
   Genes: xdhA [b2866] and xdhB [b2867] and xdhC [b2868]

36. xanthine phosphoribosyltransferase (XPPT), EC 2.4.2.22
   5-Phospho-alpha-D-ribose 1-diphosphate + Xanthine => Diphosphate + Xanthosine 5'-phosphate  (cytosol)
   Genes: gpt [b0238]

37. 5'-nucleotidase (XMP) (NTD10), EC 3.1.3.5
   H2O + Xanthosine 5'-phosphate => Phosphate + Xanthosine  (cytosol)
   Genes: umpG [b2744]

38. purine-nucleoside phosphorylase (Xanthosine) (PUNP7_f), EC 2.4.2.1
   Phosphate + Xanthosine => alpha-D-Ribose 1-phosphate + Xanthine  (cytosol)
   Genes: xapA [b2407]

39. purine-nucleoside phosphorylase (Inosine) (PUNP5_b), EC 2.4.2.1
   Hypoxanthine + alpha-D-Ribose 1-phosphate => Inosine + Phosphate  (cytosol)
   Genes: xapA [b2407] or deoD [b4384]

40. Inosine hydrolase (INSH), EC 3.2.2.8
   H2O + Inosine => Hypoxanthine + D-Ribose  (cytosol)
   Genes: rihC [b0030]

41. hypoxanthine dehydrogenase (HXAND), EC 1.17.1.4
   H2O + Hypoxanthine + NAD+ => H+ + NADH + Xanthine  (cytosol)
   Genes: xdhA [b2866] and xdhB [b2867] and xdhC [b2868]

42. hypoxanthine phosphoribosyltransferase (Hypoxanthine) (HXPRT), EC 2.4.2.8
   Hypoxanthine + 5-Phospho-alpha-D-ribose 1-diphosphate => IMP + Diphosphate  (cytosol)
   Genes: gpt [b0238] or hpt [b0125]

43. 5'-nucleotidase (IMP) (NTD11), EC 3.1.3.5
   H2O + IMP => Inosine + Phosphate  (cytosol)
   Genes: umpG [b2744]

44. purine-nucleoside phosphorylase (Inosine) (PUNP5_f), EC 2.4.2.1
   Inosine + Phosphate => Hypoxanthine + alpha-D-Ribose 1-phosphate  (cytosol)
   Genes: xapA [b2407] or deoD [b4384]

45. pyrimidine-nucleoside phosphorylase (uracil) (PYNP2r_b), EC 2.4.2.2
   alpha-D-Ribose 1-phosphate + Uracil => Phosphate + Uridine  (cytosol)
   Genes: udp [b3831]

46. uridine kinase (GTP:Uridine) (URIK2), EC 2.7.1.48
   GTP + Uridine => GDP + H+ + UMP  (cytosol)
   Genes: udk [b2066]

47. 5'-nucleotidase (UMP) (NTD2), EC 3.1.3.5
   H2O + UMP => Phosphate + Uridine  (cytosol)
   Genes: umpG [b2744] or yjjG [b4374]

48. pyrimidine-nucleoside phosphorylase (uracil) (PYNP2r_f), EC 2.4.2.2
   Phosphate + Uridine => alpha-D-Ribose 1-phosphate + Uracil  (cytosol)
   Genes: udp [b3831]

49. purine-nucleoside phosphorylase (Adenosine) (PUNP1_b), EC 2.4.2.1
   Adenine + alpha-D-Ribose 1-phosphate => Adenosine + Phosphate  (cytosol)
   Genes: deoD [b4384]

50. purine-nucleoside phosphorylase (Adenosine) (PUNP1_f), EC 2.4.2.1
   Adenosine + Phosphate => Adenine + alpha-D-Ribose 1-phosphate  (cytosol)
   Genes: deoD [b4384]

51. adenine phosphoribosyltransferase (ADPT), EC 2.4.2.7
   Adenine + 5-Phospho-alpha-D-ribose 1-diphosphate => AMP + Diphosphate  (cytosol)
   Genes: apt [b0469]

52. adenine deaminase (ADD), EC 3.5.4.2
   Adenine + H2O + H+ => Hypoxanthine + Ammonium  (cytosol)
   Genes: adeD [b3665]

53. adenosine kinase (ADNK1), EC 2.7.1.20
   Adenosine + ATP => ADP + AMP + H+  (cytosol)
   Genes: adk [b0474]

54. Adenosine deaminase (ADA), EC 3.5.4.4
   Adenosine + H2O + H+ => Inosine + Ammonium  (cytosol)
   Genes: add [b1623]

55. insosine kinase (INSK), EC 2.7.1.73
   ATP + Inosine => ADP + H+ + IMP  (cytosol)
   Genes: gsk [b0477]

56. pyrimidine oxygenase (PYROX)
   H+ + NADH + O2 + Uracil => NAD+ + Ureidoacrylate peracid  (cytosol)
   Genes: rutA [b1012] and rutF [b1007]

57. peroxyureidoacrylate hydrolase (URACPAH), EC 3.5.1.110
   H2O + Ureidoacrylate peracid => Carbamate + H+ + Peroxyaminoacrylate  (cytosol)
   Genes: rutB [b1011]

58. carbamate deaminase (CBMD), EC 3.5.1.110, 4.2.1.104
   Carbamate + 2 H+ => CO2 + Ammonium  (cytosol)
   Genes: none (spontaneous)

59. peroxyaminoacrylate reductase (POAACR)
   NADH + Peroxyaminoacrylate => 3-Aminoacrylate + H2O + NAD+  (cytosol)
   Genes: rutC [b1010]

60. 3-aminoacrylate hydrolase (3AMACHYD), EC 3.5.1.-
   3-Aminoacrylate + H2O + H+ => Malonate semialdehyde + Ammonium  (cytosol)
   Genes: rutD [b1009]

61. malonic semialdehyde reductase (MSAR), EC 1.1.1.-, 1.1.1.298
   H+ + Malonate semialdehyde + NADPH => 3-Hydroxypropanoate + NADP+  (cytosol)
   Genes: rutE [b1008] or ydfG [b1539]

62. uracil phosphoribosyltransferase (UPPRT), EC 2.4.2.9
   5-Phospho-alpha-D-ribose 1-diphosphate + Uracil => Diphosphate + UMP  (cytosol)
   Genes: upp [b2498]

63. UMP kinase (UMPK_f), EC 2.7.4.14
   ATP + UMP => ADP + UDP  (cytosol)
   Genes: cmk [b0910] or pyrH [b0171]

64. purine-nucleoside phosphorylase (Deoxyadenosine) (PUNP2_f), EC 2.4.2.1
   Deoxyadenosine + Phosphate => 2-Deoxy-D-ribose 1-phosphate + Adenine  (cytosol)
   Genes: deoD [b4384]

65. nucleoside-diphosphate kinase (ATP:UDP) (NDPK2_b), EC 2.7.4.6
   ADP + UTP => ATP + UDP  (cytosol)
   Genes: adk [b0474] or ndk [b2518]

66. Nucleoside triphosphate pyrophosphorylase (utp) (NTPP8), EC 3.6.1.8, 3.6.1.9
   H2O + UTP => H+ + Diphosphate + UMP  (cytosol)
   Genes: mazG [b2781]

67. adenylate kinase (ADK1_b), EC 2.7.4.3
   2 ADP => AMP + ATP  (cytosol)
   Genes: adk [b0474]

68. ribonucleoside-diphosphate reductase (UDP) (RNDR4), EC 1.17.4.1
   Reduced thioredoxin + UDP => dUDP + H2O + Oxidized thioredoxin  (cytosol)
   Genes: ((nrdA [b2234] and nrdB [b2235]) and trxA [b3781]) or ((nrdA [b2234] and nrdB [b2235]) and trxC [b2582])

69. ribonucleoside-diphosphate reductase (ADP) (RNDR1), EC 1.17.4.1
   ADP + Reduced thioredoxin => dADP + H2O + Oxidized thioredoxin  (cytosol)
   Genes: ((nrdA [b2234] and nrdB [b2235]) and trxC [b2582]) or ((nrdA [b2234] and nrdB [b2235]) and trxA [b3781])

70. nucleoside-diphosphate kinase (ATP:dADP) (NDPK8_f), EC 2.7.4.6
   ATP + dADP => ADP + dATP  (cytosol)
   Genes: adk [b0474] or ndk [b2518]

71. dATP amine hydrolysis (spontaneous) (DATPHs)
   dATP + H2O + H+ => dITP + Ammonium  (cytosol)
   Genes: none (spontaneous)

72. Nucleoside triphosphate pyrophosphorylase (ditp) (NTPP10), EC 3.6.1.19
   dITP + H2O => dIMP + H+ + Diphosphate  (cytosol)
   Genes: rdgB [b2954]

73. 5'-nucleotidase (dIMP) (NTD12), EC 3.1.3.5
   dIMP + H2O => Deoxyinosine + Phosphate  (cytosol)
   Genes: yfbR [b2291] or umpG [b2744]

74. Nucleoside triphosphate pyrophosphorylase (datp) (NTPP5), EC 3.6.1.19, 3.6.1.9
   dATP + H2O => dAMP + H+ + Diphosphate  (cytosol)
   Genes: mazG [b2781] or nudB [b1865]

75. deoxyadenylate kinase (DADK_f), EC 2.7.4.11
   ATP + dAMP => ADP + dADP  (cytosol)
   Genes: adk [b0474]

76. deoxyadenylate kinase (DADK_b), EC 2.7.4.11
   ADP + dADP => ATP + dAMP  (cytosol)
   Genes: adk [b0474]

77. 5'-nucleotidase (dAMP) (NTD6), EC 3.1.3.5
   dAMP + H2O => Deoxyadenosine + Phosphate  (cytosol)
   Genes: yfbR [b2291] or umpG [b2744]

78. nucleoside-diphosphate kinase (ATP:dADP) (NDPK8_b), EC 2.7.4.6
   ADP + dATP => ATP + dADP  (cytosol)
   Genes: adk [b0474] or ndk [b2518]

79. adentylate kinase (GTP) (ADK3_b), EC 2.7.4.10, 2.7.4.4
   ADP + GDP => AMP + GTP  (cytosol)
   Genes: adk [b0474]

80. ribonucleoside-diphosphate reductase (UDP) (glutaredoxin) (RNDR4b)
   glutaredoxin (reduced) + UDP => dUDP + glutaredoxin (oxidized) + H2O  (cytosol)
   Genes: (grxA [b0849] and (nrdE [b2675] and nrdF [b2676])) or (grxB [b1064] and (nrdE [b2675] and nrdF [b2676])) or (grxC [b3610] and (nrdE [b2675] and nrdF [b2676])) or (grxD [b1654] and (nrdE [b2675] and nrdF [b2676]))

81. Nucleoside triphosphate tripolyhydrolase (NTPTP2), EC 3.1.5.1
   GTP + H2O => Guanosine + Inorganic triphosphate  (cytosol)
   Genes: dgt [b0160]

82. ribonucleoside-triphosphate reductase (GTP) (flavodoxin) (RNTR2c2)
   2 Flavodoxin reduced + GTP + 2 H+ => dGTP + 2 flavodoxin semi oxidized + H2O  (cytosol)
   Genes: (fldA [b0684] and fpr [b3924] and nrdD [b4238] and nrdG [b4237]) or (fldB [b2895] and fpr [b3924] and nrdD [b4238] and nrdG [b4237]) or (fldA [b0684] and nrdD [b4238]) or (fldB [b2895] and nrdD [b4238])

83. nucleoside-diphosphate kinase (ATP:dGDP) (NDPK5_b), EC 2.7.4.6
   ADP + dGTP => ATP + dGDP  (cytosol)
   Genes: adk [b0474] or ndk [b2518]

84. deoxyguanylate kinase (dGMP:ATP) (DGK1_b), EC 2.7.4.8
   ADP + dGDP => ATP + dGMP  (cytosol)
   Genes: gmk [b3648]

85. 5'-nucleotidase (dGMP) (NTD8), EC 3.1.3.5
   dGMP + H2O => Deoxyguanosine + Phosphate  (cytosol)
   Genes: yfbR [b2291] or umpG [b2744]

86. deoxyguanylate kinase (dGMP:ATP) (DGK1_f), EC 2.7.4.8
   ATP + dGMP => ADP + dGDP  (cytosol)
   Genes: gmk [b3648]

87. nucleoside-diphosphate kinase (ATP:dGDP) (NDPK5_f), EC 2.7.4.6
   ATP + dGDP => ADP + dGTP  (cytosol)
   Genes: adk [b0474] or ndk [b2518]

88. Nucleoside triphosphate tripolyhydrolase (NTPTP1), EC 3.1.5.1
   dGTP + H2O => Deoxyguanosine + Inorganic triphosphate  (cytosol)
   Genes: dgt [b0160]

89. Nucleoside triphosphate pyrophosphorylase (dgtp) (NTPP1), EC 3.6.1.-, 3.6.1.19, 3.6.1.9
   dGTP + H2O => dGMP + H+ + Diphosphate  (cytosol)
   Genes: mutT [b0099] or mazG [b2781]

90. CMP nucleosidase (CMPN), EC 3.2.2.10
   CMP + H2O => Cytosine + alpha-D-Ribose 5-phosphate  (cytosol)

91. Cytosine deaminase (CSND), EC 3.5.4.1
   Cytosine + H2O + H+ => Ammonium + Uracil  (cytosol)
   Genes: codA [b0337]

92. guanylate cyclase (GUACYC), EC 4.6.1.2
   GTP => 3',5'-Cyclic GMP + Diphosphate  (cytosol)

93. 3',5'-cyclic-nucleotide phosphodiesterase (PDE4), EC 3.1.4.17
   3',5'-Cyclic GMP + H2O => GMP + H+  (cytosol)
   Genes: dosP [b1489]

94. nucleoside-diphosphate kinase (ATP:GDP) (NDPK1_f), EC 2.7.4.6
   ATP + GDP => ADP + GTP  (cytosol)
   Genes: adk [b0474] or ndk [b2518]

95. adentylate kinase (GTP) (ADK3_f), EC 2.7.4.10, 2.7.4.4
   AMP + GTP => ADP + GDP  (cytosol)
   Genes: adk [b0474]

96. nucleoside-triphosphatase (GTP) (NTP3), EC 3.6.1.15
   GTP + H2O => GDP + H+ + Phosphate  (cytosol)
   Genes: rsgA [b4161]

97. nucleoside-triphosphatase (ATP) (NTP1), EC 3.6.1.15
   ATP + H2O => ADP + H+ + Phosphate  (cytosol)
   Genes: hscC [b0650] or rsgA [b4161]

98. ATP amine hydrolysis (spontaneous) (ATPHs), EC 3.5.4.17, 3.5.4.18
   ATP + H2O + H+ => ITP + Ammonium  (cytosol)
   Genes: none (spontaneous)

99. nucleoside-triphosphatase (ITP) (NTP10), EC 3.6.1.15
   H2O + ITP => H+ + IDP + Phosphate  (cytosol)
   Genes: rsgA [b4161] or yjjX [b4394]

100. adentylate kinase (ITP) (ADK4_b)
   ADP + IDP => AMP + ITP  (cytosol)
   Genes: adk [b0474]

101. Nucleoside triphosphate pyrophosphorylase (itp) (NTPP9), EC 3.6.1.19
   H2O + ITP => H+ + IMP + Diphosphate  (cytosol)
   Genes: rdgB [b2954]

102. adentylate kinase (ITP) (ADK4_f)
   AMP + ITP => ADP + IDP  (cytosol)
   Genes: adk [b0474]

103. ribonucleoside-triphosphate reductase (ATP) (flavodoxin) (RNTR1c2)
   ATP + 2 Flavodoxin reduced + 2 H+ => dATP + 2 flavodoxin semi oxidized + H2O  (cytosol)
   Genes: (fldA [b0684] and fpr [b3924] and nrdD [b4238] and nrdG [b4237]) or (fldB [b2895] and fpr [b3924] and nrdD [b4238] and nrdG [b4237]) or (fldA [b0684] and nrdD [b4238]) or (fldB [b2895] and nrdD [b4238])

104. AMP nucleosidase (AMPN), EC 3.2.2.4
   AMP + H2O => Adenine + alpha-D-Ribose 5-phosphate  (cytosol)
   Genes: amn [b1982]

105. cytidylate kinase (CMP) (CYTK1_f), EC 2.7.4.14
   ATP + CMP => ADP + CDP  (cytosol)
   Genes: cmk [b0910]

106. ribonucleoside-diphosphate reductase (CDP) (RNDR3), EC 1.17.4.1
   CDP + Reduced thioredoxin => dCDP + H2O + Oxidized thioredoxin  (cytosol)
   Genes: ((nrdA [b2234] and nrdB [b2235]) and trxA [b3781]) or ((nrdA [b2234] and nrdB [b2235]) and trxC [b2582])

107. cytidylate kinase (dCMP) (CYTK2_b), EC 2.7.4.14
   ADP + dCDP => ATP + dCMP  (cytosol)
   Genes: cmk [b0910]

108. cytidylate kinase (dCMP) (CYTK2_f), EC 2.7.4.14
   ATP + dCMP => ADP + dCDP  (cytosol)
   Genes: cmk [b0910]

109. nucleoside-diphosphate kinase (ATP:dCDP) (NDPK7_f), EC 2.7.4.6
   ATP + dCDP => ADP + dCTP  (cytosol)
   Genes: adk [b0474] or ndk [b2518]

110. dCTP deaminase (DCTPD), EC 3.5.4.13
   dCTP + H2O + H+ => dUTP + Ammonium  (cytosol)
   Genes: dcd [b2065]

111. Nucleoside triphosphate pyrophosphorylase (dctp) (NTPP3), EC 3.6.1.12, 3.6.1.65, 3.6.1.9
   dCTP + H2O => dCMP + H+ + Diphosphate  (cytosol)
   Genes: mazG [b2781] or nudI [b2251] or nudG [b1759]

112. 5'-nucleotidase (dCMP) (NTD3), EC 3.1.3.5
   dCMP + H2O => Deoxycytidine + Phosphate  (cytosol)
   Genes: umpG [b2744] or yfbR [b2291]

113. deoxycytidine deaminase (DCYTD), EC 3.5.4.14
   Deoxycytidine + H2O + H+ => Deoxyuridine + Ammonium  (cytosol)
   Genes: cdd [b2143]

114. nucleoside-diphosphate kinase (ATP:dCDP) (NDPK7_b), EC 2.7.4.6
   ADP + dCTP => ATP + dCDP  (cytosol)
   Genes: adk [b0474] or ndk [b2518]

115. nucleoside-diphosphate kinase (ATP:CDP) (NDPK3_f), EC 2.7.4.6
   ATP + CDP => ADP + CTP  (cytosol)
   Genes: ndk [b2518] or adk [b0474]

116. nucleoside-triphosphatase (CTP) (NTP5), EC 3.6.1.15
   CTP + H2O => CDP + H+ + Phosphate  (cytosol)
   Genes: rsgA [b4161]

117. ribonucleoside-diphosphate reductase (CDP) (glutaredoxin) (RNDR3b)
   CDP + glutaredoxin (reduced) => dCDP + glutaredoxin (oxidized) + H2O  (cytosol)
   Genes: (grxA [b0849] and (nrdE [b2675] and nrdF [b2676])) or (grxC [b3610] and (nrdE [b2675] and nrdF [b2676])) or (grxD [b1654] and (nrdE [b2675] and nrdF [b2676])) or (grxB [b1064] and (nrdE [b2675] and nrdF [b2676]))

118. cytidylate kinase (CMP) (CYTK1_b), EC 2.7.4.14
   ADP + CDP => ATP + CMP  (cytosol)
   Genes: cmk [b0910]

119. ribonucleoside-triphosphate reductase (CTP) (flavodoxin) (RNTR3c2)
   CTP + 2 Flavodoxin reduced + 2 H+ => dCTP + 2 flavodoxin semi oxidized + H2O  (cytosol)
   Genes: (fldA [b0684] and fpr [b3924] and nrdD [b4238] and nrdG [b4237]) or (fldB [b2895] and fpr [b3924] and nrdD [b4238] and nrdG [b4237]) or (fldA [b0684] and nrdD [b4238]) or (fldB [b2895] and nrdD [b4238])

120. nucleoside-diphosphate kinase (ATP:CDP) (NDPK3_b), EC 2.7.4.6
   ADP + CTP => ATP + CDP  (cytosol)
   Genes: ndk [b2518] or adk [b0474]

121. Nucleoside triphosphate pyrophosphorylase (ctp) (NTPP4), EC 3.6.1.65, 3.6.1.8, 3.6.1.9
   CTP + H2O => CMP + H+ + Diphosphate  (cytosol)
   Genes: nudG [b1759] or mazG [b2781]

122. GTP amine hydrolysis (spontaneous) (GTPHs)
   GTP + H2O + H+ => Ammonium + XTP  (cytosol)
   Genes: none (spontaneous)

123. Nucleoside triphosphate pyrophosphorylase (xtp) (NTPP11), EC 3.6.1.19
   H2O + XTP => H+ + Diphosphate + Xanthosine 5'-phosphate  (cytosol)
   Genes: rdgB [b2954]

124. UMP kinase (UMPK_b), EC 2.7.4.14
   ADP + UDP => ATP + UMP  (cytosol)
   Genes: cmk [b0910] or pyrH [b0171]

125. Nucleoside triphosphate pyrophosphorylase (atp) (NTPP6), EC 3.6.1.8, 3.6.1.9
   ATP + H2O => AMP + H+ + Diphosphate  (cytosol)
   Genes: mazG [b2781]

126. ribonucleoside-diphosphate reductase (GDP) (glutaredoxin) (RNDR2b)
   GDP + glutaredoxin (reduced) => dGDP + glutaredoxin (oxidized) + H2O  (cytosol)
   Genes: (grxA [b0849] and (nrdE [b2675] and nrdF [b2676])) or (grxC [b3610] and (nrdE [b2675] and nrdF [b2676])) or (grxB [b1064] and (nrdE [b2675] and nrdF [b2676])) or (grxD [b1654] and (nrdE [b2675] and nrdF [b2676]))

127. ribonucleoside-diphosphate reductase (ADP) (glutaredoxin) (RNDR1b)
   ADP + glutaredoxin (reduced) => dADP + glutaredoxin (oxidized) + H2O  (cytosol)
   Genes: (grxB [b1064] and (nrdE [b2675] and nrdF [b2676])) or (grxC [b3610] and (nrdE [b2675] and nrdF [b2676])) or (grxD [b1654] and (nrdE [b2675] and nrdF [b2676])) or (grxA [b0849] and (nrdE [b2675] and nrdF [b2676]))

128. guanylate kinase (GMP:ATP) (GK1_b), EC 2.7.4.8
   ADP + GDP => ATP + GMP  (cytosol)
   Genes: gmk [b3648]

129. ribonucleoside-diphosphate reductase (GDP) (RNDR2), EC 1.17.4.1
   GDP + Reduced thioredoxin => dGDP + H2O + Oxidized thioredoxin  (cytosol)
   Genes: ((nrdA [b2234] and nrdB [b2235]) and trxA [b3781]) or ((nrdA [b2234] and nrdB [b2235]) and trxC [b2582])

130. nucleoside-diphosphate kinase (ATP:GDP) (NDPK1_b), EC 2.7.4.6
   ADP + GTP => ATP + GDP  (cytosol)
   Genes: adk [b0474] or ndk [b2518]

131. Ap4A synthetase (AP4AS), EC 2.7.7
   2 ATP + H+ => P1,P4-Bis(5'-adenosyl) tetraphosphate + Diphosphate  (cytosol)
   Genes: lysU [b4129]

132. Ap4A hydrolase (AP4AH), EC 3.6.1.41
   P1,P4-Bis(5'-adenosyl) tetraphosphate + H2O => 2 ADP + 2 H+  (cytosol)
   Genes: apaH [b0049]

133. adenylate cyclase (ADNCYC), EC 4.6.1.1
   ATP => cAMP + Diphosphate  (cytosol)
   Genes: cyaA [b3806]

134. 3',5'-cyclic-nucleotide phosphodiesterase (PDE1), EC 3.1.4.17
   cAMP + H2O => AMP + H+  (cytosol)
   Genes: dosP [b1489]

135. 5'-nucleotidase (AMP) (NTD7), EC 3.1.3.5
   AMP + H2O => Adenosine + Phosphate  (cytosol)
   Genes: umpG [b2744]

136. 5'-nucleotidase (CMP) (NTD4), EC 3.1.3.5
   CMP + H2O => Cytidine + Phosphate  (cytosol)
   Genes: umpG [b2744]

137. cytidine kinase (GTP) (CYTDK2), EC 2.7.1.213, 2.7.1.48
   Cytidine + GTP => CMP + GDP + H+  (cytosol)
   Genes: udk [b2066]

138. cytidine deaminase (CYTD), EC 3.5.4.5
   Cytidine + H2O + H+ => Ammonium + Uridine  (cytosol)
   Genes: cdd [b2143]

139. Nucleoside triphosphate pyrophosphorylase (gtp) (NTPP2), EC 3.6.1.-, 3.6.1.8, 3.6.1.9
   GTP + H2O => GMP + H+ + Diphosphate  (cytosol)
   Genes: mutT [b0099] or mazG [b2781]

140. adenylate kinase (ADK1_f), EC 2.7.4.3
   AMP + ATP => 2 ADP  (cytosol)
   Genes: adk [b0474]

141. ADPribose diphosphatase (ADPRDP), EC 3.6.1.13
   ADPribose + H2O => AMP + 2 H+ + alpha-D-Ribose 5-phosphate  (cytosol)
   Genes: nudE [b3397] or nudF [b3034]

142. nicotinate-nucleotide adenylyltransferase (NNATr_b), EC 2.7.7.18
   Deamino-NAD+ + Diphosphate => ATP + H+ + Nicotinate D-ribonucleotide  (cytosol)
   Genes: nadD [b0639]

143. nicotinate-nucleotide adenylyltransferase (NNATr_f), EC 2.7.7.18
   ATP + H+ + Nicotinate D-ribonucleotide => Deamino-NAD+ + Diphosphate  (cytosol)
   Genes: nadD [b0639]

Genes: deoD, adk, ndk, tmk, xapA, yfbR, umpG, yjjG, xdhA, xdhB, xdhC, dcd, nrdA, nrdB, trxA, trxC, codA, rihC, gsk, rutA, rutF, grxA, nrdE, nrdF, grxB, grxC, grxD, dgt, fldA, fpr, nrdD, nrdG, fldB, rsgA, apt, udp, apaH, dosP, gpt, hpt, thyA, add, cmk, mazG, nudI, nudG, udk, rutB, hscC, gmk, rutE, ydfG, deoA, rdgB, amn, yjjX, rutC, dut, cdd, pyrH, guaD, rutD, upp, adeD, nudB, nadD, lysU, cyaA, tdk, mutT, nudE, nudF